Mergem of draft translated to metanetx (mergem v1.1.0) (natJimenez/eukaryo_methods): gluconeogenesis I
Organism: an organism or community that the file does not name
10 reactions and 111 genes.
The model file names no subsystems; reactions are grouped by the subsystem or pathway that their identifiers have in BiGG, VMH, KEGG or MetaCyc, so a group may be only a fragment of its pathway.

- (S)-malate + NAD+ -> pyruvate + CO2 + NADH in the cytosol. malate dehydrogenase (oxaloacetate-decarboxylating), encoded by gp_EGW__ZERO____FOUR____FOUR____THREE____THREE______FOUR____SIX______ONE__ or gp_EGV__NINE____EIGHT____NINE____NINE____FOUR______FOUR____SIX______ONE__ or gp_EGV__NINE____FOUR____FIVE____ONE____FOUR______FOUR____SIX______ONE__ or gp_EGW__ZERO____NINE____NINE____SEVEN____TWO______FOUR____SIX______ONE__ or gp_EGW__ZERO____FIVE____NINE____ZERO____SEVEN______FOUR____SIX______ONE__.
- 2-phospho-D-glycerate <-> phosphoenolpyruvate + H2O in the cytosol. enolase, encoded by gp_EGW__ONE____THREE____SIX____THREE____THREE______FOUR____SIX______ONE__ or gp_EGV__NINE____EIGHT____FIVE____FOUR____EIGHT______FOUR____SIX______ONE__ or gp_EGW__ONE____THREE____SIX____THREE____TWO______FOUR____SIX______ONE__ or gp_EGW__ZERO____FIVE____ZERO____FIVE____SIX______FOUR____SIX______ONE__ or gp_EGV__NINE____SIX____SEVEN____ONE____ZERO______FOUR____SIX______ONE__ or gp_EGW__ZERO____ONE____EIGHT____SEVEN____THREE______FOUR____SIX______ONE__ or gp_EGW__ZERO____ONE____SEVEN____ONE____ZERO______FOUR____SIX______ONE__ or gp_EGV__NINE____TWO____NINE____SIX____NINE______FOUR____SIX______ONE__ or gp_EGV__NINE____NINE____FIVE____FIVE____ONE______FOUR____SIX______ONE__ or gp_EGV__NINE____EIGHT____ONE____FIVE____FOUR______FOUR____SIX______ONE__ or gp_EGW__ZERO____SEVEN____NINE____NINE____SIX______FOUR____SIX______ONE__ or gp_EGW__ONE____FIVE____ZERO____SIX____FIVE______FOUR____SIX______ONE__ or gp_EGV__NINE____THREE____ZERO____TWO____THREE______FOUR____SIX______ONE__ or gp_EGW__ONE____THREE____SIX____THREE____FOUR______FOUR____SIX______ONE__ or gp_EGV__NINE____TWO____ZERO____TWO____THREE______FOUR____SIX______ONE__ or gp_EGV__NINE____NINE____FIVE____FIVE____ZERO______FOUR____SIX______ONE__ or gp_EGV__NINE____SIX____FOUR____FOUR____NINE______FOUR____SIX______ONE__ or gp_EGV__NINE____THREE____NINE____FOUR____THREE______FOUR____SIX______ONE__.
- 2-phospho-D-glycerate <-> 3-phospho-D-glycerate in the cytosol. phosphoglycerate mutase, encoded by gp_EGV__NINE____EIGHT____FOUR____ZERO____FOUR______FOUR____SIX______ONE__ or gp_EGW__ZERO____EIGHT____SIX____ONE____NINE______FOUR____SIX______ONE__ or gp_EGV__NINE____THREE____FOUR____SEVEN____FOUR______FOUR____SIX______ONE__ or gp_EGW__ONE____FOUR____ZERO____FIVE____FOUR______FOUR____SIX______ONE__ or gp_EGV__NINE____NINE____TWO____EIGHT____TWO______FOUR____SIX______ONE__.
- 3-phospho-D-glycerate + ATP <-> 3-phospho-D-glyceroyl-phosphate + ADP in the cytosol. phosphoglycerate kinase, encoded by gp_EGW__ZERO____SEVEN____SIX____NINE____THREE______FOUR____SIX______ONE__ or gp_EGW__ZERO____ZERO____THREE____ONE____TWO______FOUR____SIX______ONE__ or gp_EGW__ZERO____FIVE____EIGHT____THREE____THREE______FOUR____SIX______ONE__ or gp_EGW__ZERO____THREE____SEVEN____NINE____TWO______FOUR____SIX______ONE__ or gp_EGW__ZERO____THREE____SEVEN____NINE____THREE______FOUR____SIX______ONE__.
- D-glyceraldehyde 3-phosphate + phosphate + NAD+ <-> H+ + 3-phospho-D-glyceroyl-phosphate + NADH in the cytosol. glyceraldehyde-3-phosphate dehydrogenase, encoded by gp_EGW__ONE____THREE____EIGHT____ZERO____FOUR______FOUR____SIX______ONE__ or gp_EGW__ONE____THREE____THREE____FIVE____FIVE______FOUR____SIX______ONE__ or gp_EGV__NINE____ONE____EIGHT____NINE____SIX______FOUR____SIX______ONE__ or gp_EGV__NINE____THREE____FIVE____TWO____SIX______FOUR____SIX______ONE__ or gp_EGV__NINE____EIGHT____TWO____ONE____SEVEN______FOUR____SIX______ONE__ or gp_EGV__NINE____THREE____FIVE____TWO____SEVEN______FOUR____SIX______ONE__ or gp_EGW__ZERO____EIGHT____EIGHT____FOUR____FIVE______FOUR____SIX______ONE__ or gp_EGV__NINE____NINE____SIX____THREE____EIGHT______FOUR____SIX______ONE__ or gp_EGV__NINE____THREE____SIX____FOUR____THREE______FOUR____SIX______ONE__ or gp_EGW__ZERO____SEVEN____SEVEN____TWO____ONE______FOUR____SIX______ONE__ or gp_EGV__NINE____ONE____SEVEN____ZERO____ONE______FOUR____SIX______ONE__ or gp_EGV__NINE____SIX____ZERO____SEVEN____THREE______FOUR____SIX______ONE__ or gp_EGW__ZERO____ZERO____SEVEN____TWO____ZERO______FOUR____SIX______ONE__ or gp_EGV__NINE____SIX____NINE____NINE____FIVE______FOUR____SIX______ONE__ or gp_EGW__ONE____ZERO____ZERO____EIGHT____SEVEN______FOUR____SIX______ONE__ or gp_EGV__NINE____SEVEN____FIVE____SEVEN____ZERO______FOUR____SIX______ONE__ or gp_EGW__ZERO____SEVEN____SEVEN____THREE____SEVEN______FOUR____SIX______ONE__ or gp_EGV__NINE____SIX____SEVEN____NINE____TWO______FOUR____SIX______ONE__ or gp_EGV__NINE____FIVE____NINE____SEVEN____THREE______FOUR____SIX______ONE__ or gp_EGW__ZERO____ONE____FIVE____SIX____FIVE______FOUR____SIX______ONE__ or gp_EGW__ZERO____EIGHT____FIVE____FOUR____FOUR______FOUR____SIX______ONE__ or gp_EGV__NINE____ONE____SEVEN____ZERO____SEVEN______FOUR____SIX______ONE__ or gp_EGW__ZERO____THREE____EIGHT____THREE____THREE______FOUR____SIX______ONE__ or gp_EGW__ZERO____NINE____SEVEN____SEVEN____ONE______FOUR____SIX______ONE__ or gp_EGW__ZERO____THREE____EIGHT____NINE____SEVEN______FOUR____SIX______ONE__ or gp_EGV__NINE____SIX____SEVEN____ONE____SEVEN______FOUR____SIX______ONE__ or gp_EGV__NINE____ONE____EIGHT____NINE____FIVE______FOUR____SIX______ONE__ or gp_EGW__ZERO____ONE____FOUR____ONE____EIGHT______FOUR____SIX______ONE__ or gp_EGW__ZERO____ZERO____ONE____FIVE____NINE______FOUR____SIX______ONE__ or gp_EGV__NINE____FOUR____SIX____EIGHT____NINE______FOUR____SIX______ONE__ or gp_EGW__ZERO____NINE____SIX____SEVEN____FIVE______FOUR____SIX______ONE__ or gp_EGV__NINE____ONE____SEVEN____ZERO____ZERO______FOUR____SIX______ONE__ or gp_EGV__NINE____FOUR____FIVE____TWO____TWO______FOUR____SIX______ONE__ or gp_EGW__ZERO____FOUR____THREE____FOUR____SEVEN______FOUR____SIX______ONE__ or gp_EGW__ONE____ZERO____SEVEN____NINE____FIVE______FOUR____SIX______ONE__ or gp_EGW__ZERO____THREE____FIVE____SIX____FIVE______FOUR____SIX______ONE__ or gp_EGW__ZERO____ONE____FIVE____ZERO____THREE______FOUR____SIX______ONE__ or gp_EGW__ONE____ZERO____TWO____ZERO____EIGHT______FOUR____SIX______ONE__ or gp_EGV__NINE____ONE____SEVEN____ZERO____SIX______FOUR____SIX______ONE__ or gp_EGW__ZERO____FOUR____ONE____FOUR____SEVEN______FOUR____SIX______ONE__ or gp_EGV__NINE____TWO____SIX____ONE____THREE______FOUR____SIX______ONE__ or gp_EGW__ZERO____SEVEN____ONE____EIGHT____ZERO______FOUR____SIX______ONE__ or gp_EGW__ZERO____ZERO____FIVE____ZERO____THREE______FOUR____SIX______ONE__ or gp_EGV__NINE____EIGHT____TWO____ONE____SIX______FOUR____SIX______ONE__ or gp_EGW__ONE____ZERO____TWO____ZERO____FIVE______FOUR____SIX______ONE__ or gp_EGW__ONE____ZERO____TWO____SIX____SIX______FOUR____SIX______ONE__ or gp_EGW__ZERO____NINE____SEVEN____EIGHT____THREE______FOUR____SIX______ONE__ or gp_EGV__NINE____TWO____ONE____NINE____SIX______FOUR____SIX______ONE__ or gp_EGW__ZERO____ONE____EIGHT____ONE____FIVE______FOUR____SIX______ONE__ or gp_EGV__NINE____FOUR____FIVE____TWO____THREE______FOUR____SIX______ONE__ or gp_EGW__ZERO____ZERO____THREE____ONE____ONE______FOUR____SIX______ONE__ or gp_EGW__ZERO____THREE____SEVEN____ZERO____NINE______FOUR____SIX______ONE__ or gp_EGV__NINE____EIGHT____THREE____SEVEN____NINE______FOUR____SIX______ONE__ or gp_EGV__NINE____NINE____SIX____SEVEN____EIGHT______FOUR____SIX______ONE__ or gp_EGV__NINE____THREE____ZERO____NINE____NINE______FOUR____SIX______ONE__ or gp_EGV__NINE____THREE____FIVE____TWO____EIGHT______FOUR____SIX______ONE__ or gp_EGV__NINE____EIGHT____THREE____EIGHT____ONE______FOUR____SIX______ONE__ or gp_EGW__ONE____TWO____FOUR____SEVEN____NINE______FOUR____SIX______ONE__ or gp_EGV__NINE____EIGHT____FIVE____TWO____FOUR______FOUR____SIX______ONE__ or gp_EGW__ONE____THREE____TWO____EIGHT____FOUR______FOUR____SIX______ONE__ or gp_EGV__NINE____THREE____SIX____FIVE____NINE______FOUR____SIX______ONE__ or gp_EGV__NINE____FIVE____TWO____FOUR____ONE______FOUR____SIX______ONE__ or gp_EGW__ZERO____NINE____SEVEN____SEVEN____ZERO______FOUR____SIX______ONE__ or gp_EGV__NINE____SEVEN____FIVE____SIX____NINE______FOUR____SIX______ONE__.
- β-D-fructose 1,6-bisphosphate <-> D-glyceraldehyde 3-phosphate + glycerone phosphate in the cytosol. fructose-bisphosphate aldolase, encoded by gp_EGW__ONE____FIVE____TWO____THREE____ZERO______FOUR____SIX______ONE__ or gp_EGW__ZERO____NINE____EIGHT____SIX____SEVEN______FOUR____SIX______ONE__ or gp_EGW__ONE____ONE____SEVEN____TWO____FIVE______FOUR____SIX______ONE__ or gp_EGW__ZERO____ONE____FIVE____NINE____SEVEN______FOUR____SIX______ONE__ or gp_EGV__NINE____NINE____FOUR____TWO____EIGHT______FOUR____SIX______ONE__.
- D-glyceraldehyde 3-phosphate <-> glycerone phosphate in the cytosol. triose-phosphate isomerase, encoded by gp_EGW__ZERO____FIVE____FIVE____SEVEN____FIVE______FOUR____SIX______ONE__ or gp_EGW__ZERO____ZERO____ZERO____SIX____EIGHT______FOUR____SIX______ONE__ or gp_EGV__NINE____NINE____ZERO____ZERO____FOUR______FOUR____SIX______ONE__ or gp_EGW__ZERO____FOUR____THREE____FIVE____FOUR______FOUR____SIX______ONE__.
- β-D-fructose 1,6-bisphosphate + H2O -> β-D-fructofuranose 6-phosphate + phosphate in the cytosol. fructose-1,6-bisphosphatase, encoded by gp_EGW__ONE____FOUR____SIX____ONE____SIX______FOUR____SIX______ONE__ or gp_EGW__ONE____FOUR____SIX____ONE____SEVEN______FOUR____SIX______ONE__.
- (S)-malate + NAD+ <-> oxaloacetate + NADH + H+ in the cytosol. malate dehydrogenase, encoded by gp_EGW__ZERO____ONE____EIGHT____THREE____FIVE______FOUR____SIX______ONE__ or gp_EGW__ZERO____ZERO____THREE____FIVE____EIGHT______FOUR____SIX______ONE__.
- (S)-malate + NADP+ -> pyruvate + CO2 + NADPH in the cytosol. malate dehydrogenase, encoded by gp_EGW__ZERO____FOUR____FOUR____THREE____THREE______FOUR____SIX______ONE__ or gp_EGV__NINE____EIGHT____NINE____NINE____FOUR______FOUR____SIX______ONE__ or gp_EGV__NINE____SIX____ZERO____FIVE____SIX______FOUR____SIX______ONE__ or gp_EGW__ZERO____NINE____NINE____SEVEN____TWO______FOUR____SIX______ONE__ or gp_EGV__NINE____FOUR____FIVE____ONE____FOUR______FOUR____SIX______ONE__ or gp_EGW__ZERO____FIVE____NINE____ZERO____SEVEN______FOUR____SIX______ONE__.

Genes: gp_EGW__ZERO____FOUR____FOUR____THREE____THREE______FOUR____SIX______ONE__, gp_EGV__NINE____EIGHT____NINE____NINE____FOUR______FOUR____SIX______ONE__, gp_EGV__NINE____FOUR____FIVE____ONE____FOUR______FOUR____SIX______ONE__, gp_EGW__ZERO____NINE____NINE____SEVEN____TWO______FOUR____SIX______ONE__, gp_EGW__ZERO____FIVE____NINE____ZERO____SEVEN______FOUR____SIX______ONE__, gp_EGW__ONE____THREE____SIX____THREE____THREE______FOUR____SIX______ONE__, gp_EGV__NINE____EIGHT____FIVE____FOUR____EIGHT______FOUR____SIX______ONE__, gp_EGW__ONE____THREE____SIX____THREE____TWO______FOUR____SIX______ONE__, gp_EGW__ZERO____FIVE____ZERO____FIVE____SIX______FOUR____SIX______ONE__, gp_EGV__NINE____SIX____SEVEN____ONE____ZERO______FOUR____SIX______ONE__, gp_EGW__ZERO____ONE____EIGHT____SEVEN____THREE______FOUR____SIX______ONE__, gp_EGW__ZERO____ONE____SEVEN____ONE____ZERO______FOUR____SIX______ONE__, gp_EGV__NINE____TWO____NINE____SIX____NINE______FOUR____SIX______ONE__, gp_EGV__NINE____NINE____FIVE____FIVE____ONE______FOUR____SIX______ONE__, gp_EGV__NINE____EIGHT____ONE____FIVE____FOUR______FOUR____SIX______ONE__, gp_EGW__ZERO____SEVEN____NINE____NINE____SIX______FOUR____SIX______ONE__, gp_EGW__ONE____FIVE____ZERO____SIX____FIVE______FOUR____SIX______ONE__, gp_EGV__NINE____THREE____ZERO____TWO____THREE______FOUR____SIX______ONE__, gp_EGW__ONE____THREE____SIX____THREE____FOUR______FOUR____SIX______ONE__, gp_EGV__NINE____TWO____ZERO____TWO____THREE______FOUR____SIX______ONE__, gp_EGV__NINE____NINE____FIVE____FIVE____ZERO______FOUR____SIX______ONE__, gp_EGV__NINE____SIX____FOUR____FOUR____NINE______FOUR____SIX______ONE__, gp_EGV__NINE____THREE____NINE____FOUR____THREE______FOUR____SIX______ONE__, gp_EGV__NINE____EIGHT____FOUR____ZERO____FOUR______FOUR____SIX______ONE__, gp_EGW__ZERO____EIGHT____SIX____ONE____NINE______FOUR____SIX______ONE__, gp_EGV__NINE____THREE____FOUR____SEVEN____FOUR______FOUR____SIX______ONE__, gp_EGW__ONE____FOUR____ZERO____FIVE____FOUR______FOUR____SIX______ONE__, gp_EGV__NINE____NINE____TWO____EIGHT____TWO______FOUR____SIX______ONE__, gp_EGW__ONE____FIVE____TWO____THREE____ZERO______FOUR____SIX______ONE__, gp_EGW__ZERO____NINE____EIGHT____SIX____SEVEN______FOUR____SIX______ONE__, gp_EGW__ONE____ONE____SEVEN____TWO____FIVE______FOUR____SIX______ONE__, gp_EGW__ZERO____ONE____FIVE____NINE____SEVEN______FOUR____SIX______ONE__, gp_EGV__NINE____NINE____FOUR____TWO____EIGHT______FOUR____SIX______ONE__, gp_EGW__ONE____FOUR____SIX____ONE____SIX______FOUR____SIX______ONE__, gp_EGW__ONE____FOUR____SIX____ONE____SEVEN______FOUR____SIX______ONE__, gp_EGW__ONE____THREE____EIGHT____ZERO____FOUR______FOUR____SIX______ONE__, gp_EGW__ONE____THREE____THREE____FIVE____FIVE______FOUR____SIX______ONE__, gp_EGV__NINE____ONE____EIGHT____NINE____SIX______FOUR____SIX______ONE__, gp_EGV__NINE____THREE____FIVE____TWO____SIX______FOUR____SIX______ONE__, gp_EGV__NINE____EIGHT____TWO____ONE____SEVEN______FOUR____SIX______ONE__, gp_EGV__NINE____THREE____FIVE____TWO____SEVEN______FOUR____SIX______ONE__, gp_EGW__ZERO____EIGHT____EIGHT____FOUR____FIVE______FOUR____SIX______ONE__, gp_EGV__NINE____NINE____SIX____THREE____EIGHT______FOUR____SIX______ONE__, gp_EGV__NINE____THREE____SIX____FOUR____THREE______FOUR____SIX______ONE__, gp_EGW__ZERO____SEVEN____SEVEN____TWO____ONE______FOUR____SIX______ONE__, gp_EGV__NINE____ONE____SEVEN____ZERO____ONE______FOUR____SIX______ONE__, gp_EGV__NINE____SIX____ZERO____SEVEN____THREE______FOUR____SIX______ONE__, gp_EGW__ZERO____ZERO____SEVEN____TWO____ZERO______FOUR____SIX______ONE__, gp_EGV__NINE____SIX____NINE____NINE____FIVE______FOUR____SIX______ONE__, gp_EGW__ONE____ZERO____ZERO____EIGHT____SEVEN______FOUR____SIX______ONE__, gp_EGV__NINE____SEVEN____FIVE____SEVEN____ZERO______FOUR____SIX______ONE__, gp_EGW__ZERO____SEVEN____SEVEN____THREE____SEVEN______FOUR____SIX______ONE__, gp_EGV__NINE____SIX____SEVEN____NINE____TWO______FOUR____SIX______ONE__, gp_EGV__NINE____FIVE____NINE____SEVEN____THREE______FOUR____SIX______ONE__, gp_EGW__ZERO____ONE____FIVE____SIX____FIVE______FOUR____SIX______ONE__, gp_EGW__ZERO____EIGHT____FIVE____FOUR____FOUR______FOUR____SIX______ONE__, gp_EGV__NINE____ONE____SEVEN____ZERO____SEVEN______FOUR____SIX______ONE__, gp_EGW__ZERO____THREE____EIGHT____THREE____THREE______FOUR____SIX______ONE__, gp_EGW__ZERO____NINE____SEVEN____SEVEN____ONE______FOUR____SIX______ONE__, gp_EGW__ZERO____THREE____EIGHT____NINE____SEVEN______FOUR____SIX______ONE__, gp_EGV__NINE____SIX____SEVEN____ONE____SEVEN______FOUR____SIX______ONE__, gp_EGV__NINE____ONE____EIGHT____NINE____FIVE______FOUR____SIX______ONE__, gp_EGW__ZERO____ONE____FOUR____ONE____EIGHT______FOUR____SIX______ONE__, gp_EGW__ZERO____ZERO____ONE____FIVE____NINE______FOUR____SIX______ONE__, gp_EGV__NINE____FOUR____SIX____EIGHT____NINE______FOUR____SIX______ONE__, gp_EGW__ZERO____NINE____SIX____SEVEN____FIVE______FOUR____SIX______ONE__, gp_EGV__NINE____ONE____SEVEN____ZERO____ZERO______FOUR____SIX______ONE__, gp_EGV__NINE____FOUR____FIVE____TWO____TWO______FOUR____SIX______ONE__, gp_EGW__ZERO____FOUR____THREE____FOUR____SEVEN______FOUR____SIX______ONE__, gp_EGW__ONE____ZERO____SEVEN____NINE____FIVE______FOUR____SIX______ONE__, gp_EGW__ZERO____THREE____FIVE____SIX____FIVE______FOUR____SIX______ONE__, gp_EGW__ZERO____ONE____FIVE____ZERO____THREE______FOUR____SIX______ONE__, gp_EGW__ONE____ZERO____TWO____ZERO____EIGHT______FOUR____SIX______ONE__, gp_EGV__NINE____ONE____SEVEN____ZERO____SIX______FOUR____SIX______ONE__, gp_EGW__ZERO____FOUR____ONE____FOUR____SEVEN______FOUR____SIX______ONE__, gp_EGV__NINE____TWO____SIX____ONE____THREE______FOUR____SIX______ONE__, gp_EGW__ZERO____SEVEN____ONE____EIGHT____ZERO______FOUR____SIX______ONE__, gp_EGW__ZERO____ZERO____FIVE____ZERO____THREE______FOUR____SIX______ONE__, gp_EGV__NINE____EIGHT____TWO____ONE____SIX______FOUR____SIX______ONE__, gp_EGW__ONE____ZERO____TWO____ZERO____FIVE______FOUR____SIX______ONE__, gp_EGW__ONE____ZERO____TWO____SIX____SIX______FOUR____SIX______ONE__, gp_EGW__ZERO____NINE____SEVEN____EIGHT____THREE______FOUR____SIX______ONE__, gp_EGV__NINE____TWO____ONE____NINE____SIX______FOUR____SIX______ONE__, gp_EGW__ZERO____ONE____EIGHT____ONE____FIVE______FOUR____SIX______ONE__, gp_EGV__NINE____FOUR____FIVE____TWO____THREE______FOUR____SIX______ONE__, gp_EGW__ZERO____ZERO____THREE____ONE____ONE______FOUR____SIX______ONE__, gp_EGW__ZERO____THREE____SEVEN____ZERO____NINE______FOUR____SIX______ONE__, gp_EGV__NINE____EIGHT____THREE____SEVEN____NINE______FOUR____SIX______ONE__, gp_EGV__NINE____NINE____SIX____SEVEN____EIGHT______FOUR____SIX______ONE__, gp_EGV__NINE____THREE____ZERO____NINE____NINE______FOUR____SIX______ONE__, gp_EGV__NINE____THREE____FIVE____TWO____EIGHT______FOUR____SIX______ONE__, gp_EGV__NINE____EIGHT____THREE____EIGHT____ONE______FOUR____SIX______ONE__, gp_EGW__ONE____TWO____FOUR____SEVEN____NINE______FOUR____SIX______ONE__, gp_EGV__NINE____EIGHT____FIVE____TWO____FOUR______FOUR____SIX______ONE__, gp_EGW__ONE____THREE____TWO____EIGHT____FOUR______FOUR____SIX______ONE__, gp_EGV__NINE____THREE____SIX____FIVE____NINE______FOUR____SIX______ONE__, gp_EGV__NINE____FIVE____TWO____FOUR____ONE______FOUR____SIX______ONE__, gp_EGW__ZERO____NINE____SEVEN____SEVEN____ZERO______FOUR____SIX______ONE__, gp_EGV__NINE____SEVEN____FIVE____SIX____NINE______FOUR____SIX______ONE__, gp_EGW__ZERO____ONE____EIGHT____THREE____FIVE______FOUR____SIX______ONE__, gp_EGW__ZERO____ZERO____THREE____FIVE____EIGHT______FOUR____SIX______ONE__, gp_EGV__NINE____SIX____ZERO____FIVE____SIX______FOUR____SIX______ONE__, gp_EGW__ZERO____SEVEN____SIX____NINE____THREE______FOUR____SIX______ONE__, gp_EGW__ZERO____ZERO____THREE____ONE____TWO______FOUR____SIX______ONE__, gp_EGW__ZERO____FIVE____EIGHT____THREE____THREE______FOUR____SIX______ONE__, gp_EGW__ZERO____THREE____SEVEN____NINE____TWO______FOUR____SIX______ONE__, gp_EGW__ZERO____THREE____SEVEN____NINE____THREE______FOUR____SIX______ONE__, gp_EGW__ZERO____FIVE____FIVE____SEVEN____FIVE______FOUR____SIX______ONE__, gp_EGW__ZERO____ZERO____ZERO____SIX____EIGHT______FOUR____SIX______ONE__, gp_EGV__NINE____NINE____ZERO____ZERO____FOUR______FOUR____SIX______ONE__, gp_EGW__ZERO____FOUR____THREE____FIVE____FOUR______FOUR____SIX______ONE__